Ubiquinone and other terpenoid-quinone biosynthesis in Campylobacter jejuni jejuni ICDCCJ07004
Subsystem of AGORA2 Campylobacter jejuni jejuni ICDCCJ07004, a genome-scale metabolic model of Campylobacter jejuni jejuni ICDCCJ07004, version 2.01. It holds 19 reactions and 9 genes.

- 2-Demethylmenaquinone 8 + S-Adenosyl-L-methionine <-> S-Adenosyl-L-homocysteine + H+ + Menaquinone 8 in the cytosol. S-adenosylmethione:2-demthylmenaquinone methyltransferase (menaquinone 8), encoded by 1295400.3.1499.peg.
- S-Adenosyl-L-methionine + Demethylphylloquinone <-> S-Adenosyl-L-homocysteine + H+ + phylloquinone in the cytosol. 2-heptaprenyl-1,4-naphthoquinone methyltransferase (EC 2.1.1.163) (EC 2.1.1.-), encoded by 6666666.58937.peg.378 or 6666666.58937.peg.378.
- chorismate -> 3-[(1-Carboxyvinyl)oxy]benzoate + H2O in the cytosol. Chorismate dehydratase, encoded by 1295400.3.143.peg.
- 3-[(1-Carboxyvinyl)oxy]benzoate + S-Adenosyl-L-methionine + H2O -> 6-Amino-6-deoxyfutalosine + Bicarbonate + L-methionine in the cytosol. Aminodeoxyfutalosine synthase, encoded by 1295400.3.687.peg.
- 6-Amino-6-deoxyfutalosine + H2O -> Futalosinate + Ammonium in the cytosol. Aminodeoxyfutalosine deaminase, encoded by 1295400.3.1179.peg.
- Futalosinate + H2O -> Dehypoxanthine futalosinate + Hypoxanthine in the cytosol. Futalosine hydrolase, encoded by 1295400.3.1179.peg.
- S-Adenosyl-L-methionine + Dehypoxanthine futalosinate -> Cyclic dehypoxanthine futalosine + 5-Deoxyadenosine + H+ + L-methionine in the cytosol. Dehypoxanthine futalosine:S-adenosyl-L-methionine oxidoreductase (cyclizing), encoded by 1295400.3.1070.peg.
- Cyclic dehypoxanthine futalosine -> 1,4-dihydroxy-6-naphthoate + D-Glyceraldehyde in the cytosol. 1,4-dihydroxy-6-naphthoate synthase (predicted reaction), encoded by 1295400.3.434.peg.
- 1,4-dihydroxy-6-naphthoate + H+ + all-trans-Octaprenyl diphosphate -> 2-Demethylmenaquinol 8 + CO2 + Diphosphate in the cytosol. 1,4-dihydroxy-6-naphthoate octaprenyltransferase (predicted reaction), encoded by 1295400.3.897.peg or 1295400.3.1555.peg.
- 6-Amino-6-deoxyfutalosine + H2O -> Adenine + Dehypoxanthine futalosinate + H+ in the cytosol. Aminodeoxyfutalosine nucleosidase, encoded by 1295400.3.1179.peg.
- chorismate -> 4-hydroxybenzoate + Pyruvate in the cytosol. Chorismate pyruvate lyase (EC 4.1.3.40), no gene assigned.
- 4-hydroxybenzoate + all-trans-Octaprenyl diphosphate -> 3-Octaprenyl-4-hydroxybenzoate + Diphosphate in the cytosol. Hydroxybenzoate octaprenyltransferase (EC 2.5.1.39), no gene assigned.
- 3-Octaprenyl-4-hydroxybenzoate + H+ -> 2-Octaprenylphenol + CO2 in the cytosol. Octaprenyl-hydroxybenzoate decarboxylase (EC 4.1.1.-), no gene assigned.
- 2-Octaprenylphenol + 2 ATP + 3 H2O + NAD+ -> 2-Octaprenyl-6-hydroxyphenol + 2 ADP + 3 H+ + NADH + 2 phosphate in the cytosol. 2-Octaprenylphenol hydroxylase (anaerobic), no gene assigned.
- 2-Octaprenyl-6-hydroxyphenol + S-Adenosyl-L-methionine -> 2-Octaprenyl-6-methoxyphenol + S-Adenosyl-L-homocysteine + H+ in the cytosol. 2-octaprenyl-6-hydroxyphenol methylase (EC 2.1.1.222, 2.1.1.64), no gene assigned.
- 2-Octaprenyl-6-methoxyphenol + 2 ATP + 3 H2O + NAD+ -> 2-Octaprenyl-6-methoxy-1,4-benzoquinol + 2 ADP + 3 H+ + NADH + 2 phosphate in the cytosol. 2-octaprenyl-6-methoxyphenol hydroxylase (anaerobic) (EC 1.14.13.-), no gene assigned.
- 2-Octaprenyl-6-methoxy-1,4-benzoquinol + S-Adenosyl-L-methionine -> 2-Octaprenyl-3-methyl-6-methoxy- 1,4-benzoquinol + S-Adenosyl-L-homocysteine + H+ in the cytosol. 2-Octaprenyl-6-methoxy-benzoquinol methylase (EC 2.1.1.201), no gene assigned.
- 2-Octaprenyl-3-methyl-6-methoxy- 1,4-benzoquinol + 2 ATP + 3 H2O + NAD+ -> 2-Octaprenyl-3-methyl-5-hydroxy-6-methoxy-1,4-benzoquinol + 2 ADP + 3 H+ + NADH + 2 phosphate in the cytosol. 2-Octaprenyl-3-methyl-6-methoxy-1,4-benzoquinol hydroxylase (anaerobic) (EC 1.14.13.-), no gene assigned.
- 2-Octaprenyl-3-methyl-5-hydroxy-6-methoxy-1,4-benzoquinol + S-Adenosyl-L-methionine -> S-Adenosyl-L-homocysteine + H+ + Ubiquinol-8 in the cytosol. 3-Dimethylubiquinonol 3-methyltransferase (EC 2.1.1.64), no gene assigned.

Genes: 1295400.3.1179.peg, 1295400.3.687.peg, 1295400.3.1499.peg, 1295400.3.143.peg, 1295400.3.897.peg, 1295400.3.1555.peg, 1295400.3.434.peg, 1295400.3.1070.peg, 6666666.58937.peg.378